One subsystem of Generated by getModelFromHomology using iTO977 and KEGG (ModelSEED/ModelSEEDDatabase), a genome-scale metabolic model of an organism or community that the file does not name: 9 reactions.

- NAD(+) + homoisocitrate <=> NADH + CO2 + 2-oxoadipate in the mitochondrion. Homoisocitrate dehydrogenase, mitochondrial (EC 1.1.1.87), no gene assigned.
- oxaloglutarate <=> CO2 + 2-oxoadipate in the mitochondrion. Non-enzymatic reaction, no gene assigned.
- homoisocitrate <=> but-1-ene-1,2,4-tricarboxylate in the mitochondrion. Homoaconitase, mitochondrial (EC 4.2.1.36), no gene assigned.
- homocitrate <=> but-1-ene-1,2,4-tricarboxylate in the mitochondrion. 2-methylcitrate dehydratase (EC 4.2.1.79), no gene assigned.
- L-glutamate + 2-oxoadipate <=> 2-oxoglutarate + L-2-aminoadipate in the cytoplasm. 2-aminoadipate transaminase (EC 2.6.1.39), no gene assigned.
- NAD(+) + L-saccharopine <=> 2-oxoglutarate + NADH + L-lysine in the cytoplasm. Saccharopine dehydrogenase [NAD+, L-lysine-forming] (EC 1.5.1.7), no gene assigned.
- ATP + NADPH + L-2-aminoadipate => AMP + diphosphate + NADP(+) + L-2-aminoadipate 6-semialdehyde in the cytoplasm. L-aminoadipate-semialdehyde dehydrogenase (EC 1.2.1.31), no gene assigned.
- L-glutamate + NADPH + L-2-aminoadipate 6-semialdehyde <=> NADP(+) + L-saccharopine in the cytoplasm. Saccharopine dehydrogenase [NADP+, L-glutamate-forming] (EC 1.5.1.10), no gene assigned.
- ATP + NADH + L-2-aminoadipate => AMP + diphosphate + NAD(+) + L-2-aminoadipate 6-semialdehyde in the cytoplasm. L-aminoadipate-semialdehyde dehydrogenase (EC 1.2.1.31), no gene assigned.

Subsystem: Lysine metabolism